Pyrimidine synthesis in Clostridium bolteae 90B3
Subsystem of AGORA2 Clostridium bolteae 90B3, a genome-scale metabolic model of Clostridium bolteae 90B3, version 2.01. It holds 12 reactions and 37 genes.

reaction | equation | compartment | EC | gene rule | PMID
CBPS: Carbamoyl-Phosphate Synthase (Glutamine-Hydrolysing) | 2 ATP + L-glutamine + Water + Bicarbonate → 2 ADP + Carbamoyl phosphate + L-glutamate + 2 proton + hydrogenphosphate | cytosol | 6.3.5.5 | (HMPREF1089_RS23655 or HMPREF1089_RS19640) and HMPREF1089_RS19645 | -
ASPCT: aspartate carbamoyltransferase | L-aspartate + Carbamoyl phosphate → N-Carbamoyl-L-aspartate + proton + hydrogenphosphate | cytosol | 2.1.3.2 | (HMPREF1089_RS09850 or WP_002564514.1) or HMPREF1089_RS09845 or (WP_002576037.1 or HMPREF1089_RS02835) | -
DHORTS: Dihydroorotase | (S)-dihydroorotate + Water ⇌ N-Carbamoyl-L-aspartate + proton | cytosol | 3.5.2.3 | HMPREF1089_RS27890 | -
CTPS2: CTP Synthase (Glutamine) | ATP + L-glutamine + Water + UTP → ADP + CTP + L-glutamate + 2 proton + hydrogenphosphate | cytosol | 6.3.4.2 | HMPREF1089_RS19845 or (HMPREF1089_RS04190 or WP_002575803.1) | -
DHORD2: dihydoorotic acid dehydrogenase (quinone8) | (S)-dihydroorotate + Ubiquinone-8 → Orotate + Ubiquinol-8 | cytosol | 1.3.5.2 | (HMPREF1089_RS07275 and HMPREF1089_RS07270) or WP_002575298.1 | -
OROTPT: Orotidine-5-phosphate pyrophosphate phosphoribosyltransferase | Orotate + 5-Phospho-alpha-D-ribose 1-diphosphate → Orotidine 5-phosphate + Diphosphate | cytosol | 2.4.2.10 | (WP_002565046.1 or HMPREF1089_RS07280 or WP_002578016.1) or (HMPREF1089_RS12610 or WP_034556588.1 or HMPREF1089_RS13050 or WP_002565194.1 or WP_002574394.1 or WP_002565195.1) | -
OMPDC: Orotidine-5-Phosphate Decarboxylase | proton + Orotidine 5-phosphate → Carbon dioxide + UMP | cytosol | 4.1.1.23 | HMPREF1089_RS07265 or WP_002575299.1 | -
DHORD5: dihydroorotic acid (menaquinone-8) | (S)-dihydroorotate + Menaquinone 8 → Menaquinol 8 + Orotate | cytosol | 1.3.5.2 | (HMPREF1089_RS07270 and HMPREF1089_RS07275) or WP_002575298.1 | -
URIK1: Uridine Kinase (ATP:Uridine) | ATP + Uridine → ADP + proton + UMP | cytosol | 2.7.1.213, 2.7.1.48 | HMPREF1089_RS08965 or WP_002574997.1 | -
URIK2: uridine kinase (GTP:Uridine) | GTP + Uridine → GDP + proton + UMP | cytosol | 2.7.1.48 | HMPREF1089_RS08965 or WP_002574997.1 | -
URIK3: uridine kinase (ITP:Uridine) | ITP(3-) + Uridine → proton + IDP(3-) + UMP | cytosol | 2.7.1.48 | HMPREF1089_RS08965 or WP_002574997.1 | -
YUMPS: yUMP synthetase | alpha-D-Ribose 5-phosphate + uracil ⇌ Water + Pseudouridine 5-phosphate | cytosol | 4.2.1.70 | ((WP_002576414.1 or WP_002574113.1 or HMPREF1089_RS17515 or HMPREF1089_RS14765) and HMPREF1089_RS14885) or ((HMPREF1089_RS13785 or HMPREF1089_RS11335) and HMPREF1089_RS12045 and unknown genes and HMPREF1089_RS12025) | -

Genes: HMPREF1089_RS09850, WP_002564514.1, HMPREF1089_RS09845, WP_002576037.1, HMPREF1089_RS02835, HMPREF1089_RS23655, HMPREF1089_RS19640, HMPREF1089_RS19645, HMPREF1089_RS19845, HMPREF1089_RS04190, WP_002575803.1, HMPREF1089_RS07275, HMPREF1089_RS07270, WP_002575298.1, HMPREF1089_RS27890, HMPREF1089_RS07265, WP_002575299.1, WP_002565046.1, HMPREF1089_RS07280, WP_002578016.1, HMPREF1089_RS12610, WP_034556588.1, HMPREF1089_RS13050, WP_002565194.1, WP_002574394.1, WP_002565195.1, HMPREF1089_RS08965, WP_002574997.1, WP_002576414.1, WP_002574113.1, HMPREF1089_RS17515, HMPREF1089_RS14765, HMPREF1089_RS14885, HMPREF1089_RS13785, HMPREF1089_RS11335, HMPREF1089_RS12045, HMPREF1089_RS12025